Glycerophospholipid metabolism in Streptococcus sp. 'group B'
Subsystem of 1319.3 (emmamglass/PATHGENN), a genome-scale metabolic model of Streptococcus sp. 'group B'. It holds 14 reactions and 9 genes.
The model file names no subsystems; reactions are grouped by the subsystem or pathway that their identifiers have in BiGG, VMH, KEGG or MetaCyc, so a group may be only a fragment of its pathway.
Gene identifiers with a prefix, such as sagt:GBSCOH1_1127, appear to be sequence matches in KEGG and can belong to other species.

reaction | equation | compartment | EC | gene rule | PMID
Glycerophosphodiester phosphodiesterase (Glycerophosphoethanolamine) | Glycerophosphoethanolamine + H2O -> Glycerol-3-phosphate + Aminoethanol + H+ | cytosol | 3.1.4.2, 3.1.4.46 | sagt:GBSCOH1_1127 | -
CDPdiacylglycerol:sn-glycerol-3-phosphate 3-phosphatidyltransferase | CDP-diacylglycerol + Glycerol-3-phosphate <-> Phosphatidylglycerophosphate + CMP + H+ | cytosol | 2.7.8.5 | sak:SAK_2110 | -
Phosphatidylglycerophosphate phosphohydrolase | H2O + Phosphatidylglycerophosphate <-> Phosphate + Phosphatidylglycerol | cytosol | 3.1.3.27 | sag:SAG1718 | -
cardiolipin synthase | 2 Phosphatidylglycerol <-> Cardiolipin + Glycerol | cytosol | 2.7.8.- | sagt:GBSCOH1_0963 | -
1.1.1.8-RXN | NAD + Glycerol-3-phosphate <-> NADH + H+ + Glycerone-phosphate | cytosol | 1.1.1.8, 1.1.1.94 | sagt:GBSCOH1_0385 | -
Glycerol-3-Phosphate Dehydrogenase (Nad(P)+)-(Nadp) | NADP + Glycerol-3-phosphate <-> NADPH + H+ + Glycerone-phosphate | cytosol | 1.1.1.94 | sagt:GBSCOH1_0385 | -
Glycerol-3-Phosphate Oxidase | O2 + Glycerol-3-phosphate -> H2O2 + Glycerone-phosphate | cytosol | 1.1.3.21 | sagt:GBSCOH1_0256 | -
CTP:sn-glycerol-3-phosphate cytidylyltransferase | CTP + Glycerol-3-phosphate <-> CDPglycerol + PPi | cytosol | 2.7.7.39 | - | -
Sn-Glycero-3-Phosphocholine Glycerophosphohydrolase | Glycerophosphocholine + H2O -> Choline + H+ + Glycerol-3-phosphate | cytosol | 3.1.4.2, 3.1.4.46 | sagt:GBSCOH1_1127 | -
CTP:phosphatidate cytidyltransferase | CTP + 1,2-diacyl-sn-glycerol 3-phosphate <-> PPi + CDP-diacylglycerol | cytosol | 2.7.7.41 | sag:SAG1915 | -
Phsophatidyl-L-serine carboxy-lyase | ps_BS + H+ <-> CO2 + Phosphatidylethanolamine | cytosol | 4.1.1.65 | lbl:LBL_1850 | -
S-Adenosyl-L-methionine:phosphatidylethanolamine N-methyltransferase | Phosphatidylethanolamine + S-Adenosyl-L-methionine <-> Phosphatidyl-N-methylethanolamine + S-Adenosyl-homocysteine + H+ | cytosol | 2.1.1.17 | rhz:RHPLAN_58780 | -
S-Adenosyl-L-Methionine:Phosphatidyl-N-Dimethylethanolamine N-Methyltransferase | Phosphatidyl-N-dimethylethanolamine + S-Adenosyl-L-methionine <-> Lecithin + S-Adenosyl-homocysteine + H+ | cytosol | 2.1.1.71 | rhz:RHPLAN_58780 | -
Phosphatidyl-N-Methylethanolamine N-Methyltransferase | S-Adenosyl-L-methionine + Phosphatidyl-N-methylethanolamine <-> S-Adenosyl-homocysteine + H+ + Phosphatidyl-N-dimethylethanolamine | cytosol | 2.1.1.71 | rhz:RHPLAN_58780 | -

Genes: rhz:RHPLAN_58780, sagt:GBSCOH1_1127, sak:SAK_2110, sag:SAG1718, sag:SAG1915, sagt:GBSCOH1_0963, sagt:GBSCOH1_0385, lbl:LBL_1850, sagt:GBSCOH1_0256